The Consensus Genome-Scale Metabolic Model of Yeast (nsdeshmukh306-ai/cncm-i745-digital-twin): Transport [er, g]
Organism: Saccharomyces cerevisiae S288C
41 reactions and 1 gene.

- ceramide-2' (C24) [endoplasmic reticulum] <-> ceramide-2' (C24) [Golgi]. ceramide-2' (sphinganine:n-C24:0OH) transport, no gene assigned. PMID 12484746.
- ceramide-2' (C26) [endoplasmic reticulum] <-> ceramide-2' (C26) [Golgi]. ceramide-2' (sphinganine:n-C26:0OH) transport, no gene assigned. PMID 12484746.
- ceramide-3 (C24) [endoplasmic reticulum] <-> ceramide-3 (C24) [Golgi]. ceramide-3 (Phytosphingosine:n-C24:0OH) transport, no gene assigned. PMID 12484746.
- ceramide-3 (C26) [endoplasmic reticulum] <-> ceramide-3 (C26) [Golgi]. ceramide-3 (Phytosphingosine:n-C26:0OH) transport, no gene assigned. PMID 12484746.
- ceramide-1 (C24) [Golgi] <-> ceramide-1 (C24) [endoplasmic reticulum]. ceramide transport, no gene assigned. MetaNetX MNXR137412.
- ceramide-2 (C24) [Golgi] <-> ceramide-2 (C24) [endoplasmic reticulum]. ceramide transport, no gene assigned. MetaNetX MNXR137414.
- ceramide-4 (C24) [Golgi] <-> ceramide-4 (C24) [endoplasmic reticulum]. ceramide transport, no gene assigned.
- ceramide-1 (C26) [Golgi] <-> ceramide-1 (C26) [endoplasmic reticulum]. ceramide transport, no gene assigned. MetaNetX MNXR137413.
- ceramide-2 (C26) [Golgi] <-> ceramide-2 (C26) [endoplasmic reticulum]. ceramide transport, no gene assigned. MetaNetX MNXR137415.
- ceramide-4 (C26) [Golgi] <-> ceramide-4 (C26) [endoplasmic reticulum]. ceramide transport, no gene assigned.
- inositol-P-ceramide A (C24) [Golgi] <-> inositol-P-ceramide A (C24) [endoplasmic reticulum]. IPC transport, no gene assigned.
- inositol-P-ceramide B (C24) [Golgi] <-> inositol-P-ceramide B (C24) [endoplasmic reticulum]. IPC transport, no gene assigned.
- inositol-P-ceramide B' (C24) [Golgi] <-> inositol-P-ceramide B' (C24) [endoplasmic reticulum]. IPC transport, no gene assigned.
- inositol-P-ceramide C (C24) [Golgi] <-> inositol-P-ceramide C (C24) [endoplasmic reticulum]. IPC transport, no gene assigned.
- inositol-P-ceramide D (C24) [Golgi] <-> inositol-P-ceramide D (C24) [endoplasmic reticulum]. IPC transport, no gene assigned.
- inositol-P-ceramide A (C26) [Golgi] <-> inositol-P-ceramide A (C26) [endoplasmic reticulum]. IPC transport, no gene assigned.
- inositol-P-ceramide B (C26) [Golgi] <-> inositol-P-ceramide B (C26) [endoplasmic reticulum]. IPC transport, no gene assigned.
- inositol-P-ceramide B' (C26) [Golgi] <-> inositol-P-ceramide B' (C26) [endoplasmic reticulum]. IPC transport, no gene assigned.
- inositol-P-ceramide C (C26) [Golgi] <-> inositol-P-ceramide C (C26) [endoplasmic reticulum]. IPC transport, no gene assigned.
- inositol-P-ceramide D (C26) [Golgi] <-> inositol-P-ceramide D (C26) [endoplasmic reticulum]. IPC transport, no gene assigned.
- inositol phosphomannosylinositol phosphoceramide A (C24) [Golgi] <-> inositol phosphomannosylinositol phosphoceramide A (C24) [endoplasmic reticulum]. M(IP)2C transport, no gene assigned.
- inositol phosphomannosylinositol phosphoceramide B (C24) [Golgi] <-> inositol phosphomannosylinositol phosphoceramide B (C24) [endoplasmic reticulum]. M(IP)2C transport, no gene assigned.
- inositol phosphomannosylinositol phosphoceramide B' (C24) [Golgi] <-> inositol phosphomannosylinositol phosphoceramide B' (C24) [endoplasmic reticulum]. M(IP)2C transport, no gene assigned.
- inositol phosphomannosylinositol phosphoceramide C (C24) [Golgi] <-> inositol phosphomannosylinositol phosphoceramide C (C24) [endoplasmic reticulum]. M(IP)2C transport, no gene assigned.
- inositol phosphomannosylinositol phosphoceramide D (C24) [Golgi] <-> inositol phosphomannosylinositol phosphoceramide D (C24) [endoplasmic reticulum]. M(IP)2C transport, no gene assigned.
- inositol phosphomannosylinositol phosphoceramide A (C26) [Golgi] <-> inositol phosphomannosylinositol phosphoceramide A (C26) [endoplasmic reticulum]. M(IP)2C transport, no gene assigned.
- inositol phosphomannosylinositol phosphoceramide B (C26) [Golgi] <-> inositol phosphomannosylinositol phosphoceramide B (C26) [endoplasmic reticulum]. M(IP)2C transport, no gene assigned.
- inositol phosphomannosylinositol phosphoceramide B' (C26) [Golgi] <-> inositol phosphomannosylinositol phosphoceramide B' (C26) [endoplasmic reticulum]. M(IP)2C transport, no gene assigned.
- inositol phosphomannosylinositol phosphoceramide C (C26) [Golgi] <-> inositol phosphomannosylinositol phosphoceramide C (C26) [endoplasmic reticulum]. M(IP)2C transport, no gene assigned.
- inositol phosphomannosylinositol phosphoceramide D (C26) [Golgi] <-> inositol phosphomannosylinositol phosphoceramide D (C26) [endoplasmic reticulum]. M(IP)2C transport, no gene assigned.
- mannosylinositol phosphorylceramide A (C24) [Golgi] <-> mannosylinositol phosphorylceramide A (C24) [endoplasmic reticulum]. MIPC transport, no gene assigned.
- mannosylinositol phosphorylceramide B (C24) [Golgi] <-> mannosylinositol phosphorylceramide B (C24) [endoplasmic reticulum]. MIPC transport, no gene assigned.
- mannosylinositol phosphorylceramide B' (C24) [Golgi] <-> mannosylinositol phosphorylceramide B' (C24) [endoplasmic reticulum]. MIPC transport, no gene assigned.
- mannosylinositol phosphorylceramide C (C24) [Golgi] <-> mannosylinositol phosphorylceramide C (C24) [endoplasmic reticulum]. MIPC transport, no gene assigned.
- mannosylinositol phosphorylceramide D (C24) [Golgi] <-> mannosylinositol phosphorylceramide D (C24) [endoplasmic reticulum]. MIPC transport, no gene assigned.
- mannosylinositol phosphorylceramide A (C26) [Golgi] <-> mannosylinositol phosphorylceramide A (C26) [endoplasmic reticulum]. MIPC transport, no gene assigned.
- mannosylinositol phosphorylceramide B (C26) [Golgi] <-> mannosylinositol phosphorylceramide B (C26) [endoplasmic reticulum]. MIPC transport, no gene assigned.
- mannosylinositol phosphorylceramide B' (C26) [Golgi] <-> mannosylinositol phosphorylceramide B' (C26) [endoplasmic reticulum]. MIPC transport, no gene assigned.
- mannosylinositol phosphorylceramide C (C26) [Golgi] <-> mannosylinositol phosphorylceramide C (C26) [endoplasmic reticulum]. MIPC transport, no gene assigned.
- mannosylinositol phosphorylceramide D (C26) [Golgi] <-> mannosylinositol phosphorylceramide D (C26) [endoplasmic reticulum]. MIPC transport, no gene assigned.
- UDP-N-acetyl-alpha-D-glucosamine [endoplasmic reticulum] <-> UDP-N-acetyl-alpha-D-glucosamine [Golgi]. UDP-N-acetylglucosamine transporter YEA4, encoded by YEA4 [YEL004W]. added after new annotation (PR #142)